A KEGG organism pathway
Organism: Vibrio parahaemolyticus RIMD 2210633 (Prokaryotes > Bacteria > other Gammaproteobacteria > Vibrio) (part 2 of 3)
Derived from the reference map by orthology, which does not show that the pathway is active here.

Reaction sequence 13:
1. L-Aspartate <=> 4-Phospho-L-aspartate. ATP + L-Aspartate <=> ADP + 4-Phospho-L-aspartate (R00480, EC 2.7.2.4). Catalysed by aspartate kinase: VP1719, VP2547, VP2715; bifunctional aspartokinase / homoserine dehydrogenase 1: VP0494; bifunctional aspartokinase / homoserine dehydrogenase 2: VP2764.
2. 4-Phospho-L-aspartate <=> L-Aspartate 4-semialdehyde. L-Aspartate 4-semialdehyde + Orthophosphate + NADP+ <=> 4-Phospho-L-aspartate + NADPH + H+ (R02291, EC 1.2.1.11). Catalysed by aspartate-semialdehyde dehydrogenase: VP2124, VP2192.
3. L-Aspartate 4-semialdehyde <=> L-Homoserine. L-Homoserine + NAD+ <=> L-Aspartate 4-semialdehyde + NADH + H+ (R01773, EC 1.1.1.3). Catalysed by bifunctional aspartokinase / homoserine dehydrogenase 1: VP0494; bifunctional aspartokinase / homoserine dehydrogenase 2: VP2764. Alternatively: L-Homoserine + NADP+ <=> L-Aspartate 4-semialdehyde + NADPH + H+ (R01775, EC 1.1.1.3). Catalysed by bifunctional aspartokinase / homoserine dehydrogenase 1: VP0494; bifunctional aspartokinase / homoserine dehydrogenase 2: VP2764.
4. L-Homoserine <=> O-Phospho-L-homoserine. ATP + L-Homoserine <=> ADP + O-Phospho-L-homoserine (R01771, EC 2.7.1.39). Catalysed by homoserine kinase: VP0495.
5. O-Phospho-L-homoserine <=> L-Threonine. O-Phospho-L-homoserine + H2O <=> L-Threonine + Orthophosphate (R01466, EC 4.2.3.1). Catalysed by threonine synthase: VP0496.

Reaction sequence 14:
1. 3-Methyl-2-oxobutanoic acid + Acetyl-CoA <=> alpha-Isopropylmalate. alpha-Isopropylmalate + CoA <=> Acetyl-CoA + 3-Methyl-2-oxobutanoic acid + H2O (R01213, EC 2.3.3.13). Catalysed by 2-isopropylmalate synthase: VP0346.
2. alpha-Isopropylmalate <=> (2R,3S)-3-Isopropylmalate. alpha-Isopropylmalate <=> 2-Isopropylmaleate + H2O (R03968, EC 4.2.1.33). Catalysed by 3-isopropylmalate/(R)-2-methylmalate dehydratase large subunit: VP0343; 3-isopropylmalate/(R)-2-methylmalate dehydratase small subunit: VP0342. Then: (2R,3S)-3-Isopropylmalate <=> 2-Isopropylmaleate + H2O (R04001, EC 4.2.1.33). Catalysed by 3-isopropylmalate/(R)-2-methylmalate dehydratase large subunit: VP0343; 3-isopropylmalate/(R)-2-methylmalate dehydratase small subunit: VP0342.
3. (2R,3S)-3-Isopropylmalate => 4-Methyl-2-oxopentanoate. (2R,3S)-3-Isopropylmalate + NAD+ <=> (2S)-2-Isopropyl-3-oxosuccinate + NADH + H+ (R04426, EC 1.1.1.85). Catalysed by 3-isopropylmalate dehydrogenase: VP0344. Then: 4-Methyl-2-oxopentanoate + CO2 <=> (2S)-2-Isopropyl-3-oxosuccinate (R01652). Non-enzymatic.

Reaction sequence 15:
1. D-Glucose 1-phosphate <=> dTDP-glucose. dTTP + D-Glucose 1-phosphate <=> Diphosphate + dTDP-glucose (R02328, EC 2.7.7.24). Catalysed by glucose-1-phosphate thymidylyltransferase: VP0223.
2. dTDP-glucose <=> dTDP-4-oxo-6-deoxy-D-glucose. dTDP-glucose <=> dTDP-4-oxo-6-deoxy-D-glucose + H2O (R06513, EC 4.2.1.46). Catalysed by dTDP-glucose 4,6-dehydratase: dTDP-glucose 4 (VP0222).
3. dTDP-4-oxo-6-deoxy-D-glucose <=> dTDP-4-dehydro-beta-L-rhamnose (R06514, EC 5.1.3.13). Catalysed by dTDP-4-dehydrorhamnose 3,5-epimerase: dTDP-4-dehydrorhamnose 3 (VP0229).
4. dTDP-4-dehydro-beta-L-rhamnose <=> dTDP-L-rhamnose. dTDP-L-rhamnose + NADP+ <=> dTDP-4-dehydro-beta-L-rhamnose + NADPH + H+ (R02777, EC 1.1.1.133). Catalysed by dTDP-4-dehydrorhamnose reductase: dTDP-4-dehydrorhamnose reductase (VP0224).

Reaction sequence 16:
1. Chorismate <=> Prephenate (R01715, EC 5.4.99.5). Catalysed by chorismate mutase / prephenate dehydratase: VP0555; chorismate mutase / prephenate dehydrogenase: VP0547.
2. Prephenate <=> Phenylpyruvate. Prephenate <=> Phenylpyruvate + H2O + CO2 (R01373, EC 4.2.1.51, 4.2.1.91). Catalysed by cyclohexadienyl dehydratase: VP3065; chorismate mutase / prephenate dehydratase: VP0555.
3. Phenylpyruvate <=> L-Phenylalanine. L-Phenylalanine + 2-Oxoglutarate <=> Phenylpyruvate + L-Glutamate (R00694, EC 2.6.1.1, 2.6.1.57, 2.6.1.9). Catalysed by aspartate aminotransferase: VPA0936; histidinol-phosphate aminotransferase: VP1139; aromatic-amino-acid transaminase: VP1900.

Reaction sequence 17:
1. L-Serine <=> O-Acetyl-L-serine. L-Serine + Acetyl-CoA <=> O-Acetyl-L-serine + CoA (R00586, EC 2.3.1.30). Catalysed by serine O-acetyltransferase: VP2833.
2. O-Acetyl-L-serine + Hydrogen sulfide <=> L-Cysteine. O-Acetyl-L-serine + Hydrogen sulfide <=> L-Cysteine + Acetate (R00897, EC 2.5.1.47). Catalysed by cysteine synthase: VP0797, VP0946.

Reaction sequence 18 (genes listed for only part of it):
1. Dimethylallyl diphosphate + Isopentenyl diphosphate <=> Geranyl diphosphate. Dimethylallyl diphosphate + Isopentenyl diphosphate <=> Diphosphate + Geranyl diphosphate (R01658, EC 2.5.1.1). Catalysed by farnesyl diphosphate synthase: VP0687.
2. Geranyl diphosphate + Isopentenyl diphosphate <=> trans,trans-Farnesyl diphosphate. Geranyl diphosphate + Isopentenyl diphosphate <=> Diphosphate + trans,trans-Farnesyl diphosphate (R02003, EC 2.5.1.10). Catalysed by farnesyl diphosphate synthase: VP0687.
3. trans,trans-Farnesyl diphosphate + Isopentenyl diphosphate <=> Geranylgeranyl diphosphate. Reaction R02061. No gene is listed for this step.

Reaction sequence 19 (genes listed for only part of it):
1. L-Aspartate <=> 4-Phospho-L-aspartate. Reaction R00480 (VP1719, VP2547, VP2715, VP0494, VP2764), as in step 1 of reaction sequence 13.
2. 4-Phospho-L-aspartate <=> L-Aspartate 4-semialdehyde. Reaction R02291 (VP2124, VP2192), as in step 2 of reaction sequence 13.
3. L-Aspartate 4-semialdehyde <=> (2S,4S)-4-Hydroxy-2,3,4,5-tetrahydrodipicolinate. L-Aspartate 4-semialdehyde + Pyruvate <=> (2S,4S)-4-Hydroxy-2,3,4,5-tetrahydrodipicolinate + H2O (R10147, EC 4.3.3.7). Catalysed by 4-hydroxy-tetrahydrodipicolinate synthase: VP2273.
4. (2S,4S)-4-Hydroxy-2,3,4,5-tetrahydrodipicolinate <=> 2,3,4,5-Tetrahydrodipicolinate. 2,3,4,5-Tetrahydrodipicolinate + NAD+ + H2O <=> (2S,4S)-4-Hydroxy-2,3,4,5-tetrahydrodipicolinate + NADH + H+ (R04198, EC 1.17.1.8). Catalysed by 4-hydroxy-tetrahydrodipicolinate reductase: VP0469. Alternatively: 2,3,4,5-Tetrahydrodipicolinate + NADP+ + H2O <=> (2S,4S)-4-Hydroxy-2,3,4,5-tetrahydrodipicolinate + NADPH + H+ (R04199, EC 1.17.1.8). Catalysed by 4-hydroxy-tetrahydrodipicolinate reductase: VP0469.
5. 2,3,4,5-Tetrahydrodipicolinate <=> LL-2,6-Diaminoheptanedioate. Reaction R07613. No gene is listed for this step.
6. LL-2,6-Diaminoheptanedioate <=> meso-2,6-Diaminoheptanedioate (R02735, EC 5.1.1.7). Catalysed by diaminopimelate epimerase: VP2983.
7. meso-2,6-Diaminoheptanedioate <=> L-Lysine. meso-2,6-Diaminoheptanedioate <=> L-Lysine + CO2 (R00451, EC 4.1.1.20). Catalysed by diaminopimelate decarboxylase: VP2984, VPA1662.

Reaction sequence 20 (genes listed for only part of it):
1. D-Ribulose 1,5-bisphosphate <=> 2-Phosphoglycolate + 3-Phospho-D-glycerate. Reaction R03140. No gene is listed for this step.
2. 2-Phosphoglycolate <=> Glycolate. 2-Phosphoglycolate + H2O <=> Glycolate + Orthophosphate (R01334, EC 3.1.3.18). Catalysed by phosphoglycolate phosphatase: VP2805.
3. Glycolate + Oxygen <=> Glyoxylate + Hydrogen peroxide. Reaction R00475. No gene is listed for this step.
4. Hydrogen peroxide <=> Oxygen. 2 Hydrogen peroxide <=> Oxygen + 2 H2O (R00009, EC 1.11.1.6). Catalysed by catalase: VPA0305, VPA1418.
5. From the product of step 3: Glyoxylate + L-Glutamate <=> 2-Oxoglutarate + Glycine. Glycine + 2-Oxoglutarate <=> Glyoxylate + L-Glutamate (R00372, EC 2.6.1.44, 2.6.1.-). Catalysed by alanine-glyoxylate transaminase / serine-glyoxylate transaminase / serine-pyruvate transaminase: VP2714; 2-aminoadipate transaminase: VPA0399.
Alternative to step 5: Glyoxylate => Glycine. L-Alanine + Glyoxylate <=> Pyruvate + Glycine (R00369, EC 2.6.1.44, 2.6.1.-). Catalysed by alanine-glyoxylate transaminase / serine-glyoxylate transaminase / serine-pyruvate transaminase: VP2714; 2-aminoadipate transaminase: VPA0399.
6. Glycine <=> L-Serine. 5,10-Methylenetetrahydrofolate + Glycine + H2O <=> Tetrahydrofolate + L-Serine (R00945, EC 2.1.2.1). Catalysed by glycine hydroxymethyltransferase: VP0715, VPA0803.
7. L-Serine + Glyoxylate <=> Hydroxypyruvate + Glycine (R00588, EC 2.6.1.45). Catalysed by alanine-glyoxylate transaminase / serine-glyoxylate transaminase / serine-pyruvate transaminase: VP2714.
8. Hydroxypyruvate <=> D-Glycerate. D-Glycerate + NAD+ <=> Hydroxypyruvate + NADH + H+ (R01388, EC 1.1.1.29). Catalysed by glycerate dehydrogenase: VP2678.
9. D-Glycerate <=> 3-Phospho-D-glycerate. Reaction R01514. No gene is listed for this step.
10. From the product of step 7: Glycine <=> Ammonia. Glycine + Tetrahydrofolate + NAD+ <=> 5,10-Methylenetetrahydrofolate + Ammonia + CO2 + NADH + H+ (R01221, EC 1.4.1.27). Catalysed by glycine cleavage system P protein (glycine dehydrogenase): VPA0801; dihydrolipoyl dehydrogenase: VP2517; glycine cleavage system T protein (aminomethyltransferase): VPA0805; glycine cleavage system H protein: VPA0802.

Reaction sequence 21:
1. L-Valine <=> 3-Methyl-2-oxobutanoic acid. Reaction R01214 (VP3060), as in step 5 of reaction sequence 2.
2. 3-Methyl-2-oxobutanoic acid <=> 2-Dehydropantoate. 5,10-Methylenetetrahydrofolate + 3-Methyl-2-oxobutanoic acid + H2O <=> Tetrahydrofolate + 2-Dehydropantoate (R01226, EC 2.1.2.11). Catalysed by 3-methyl-2-oxobutanoate hydroxymethyltransferase: VP2506.
3. 2-Dehydropantoate <=> (R)-Pantoate. (R)-Pantoate + NADP+ <=> 2-Dehydropantoate + NADPH + H+ (R02472, EC 1.1.1.169). Catalysed by 2-dehydropantoate 2-reductase: VP2363.
4. New starting compound: L-Aspartate <=> beta-Alanine. L-Aspartate <=> beta-Alanine + CO2 (R00489, EC 4.1.1.11). Catalysed by aspartate 1-decarboxylase: VP1237.
5. (R)-Pantoate + beta-Alanine <=> Pantothenate. ATP + (R)-Pantoate + beta-Alanine <=> AMP + Diphosphate + Pantothenate (R02473, EC 6.3.2.1). Catalysed by pantoate--beta-alanine ligase: VP2507.

Reaction sequence 22 (genes listed for only part of it):
1. Ammonia <=> L-Glutamine. ATP + L-Glutamate + Ammonia <=> ADP + Orthophosphate + L-Glutamine (R00253, EC 6.3.1.2). Catalysed by glutamine synthetase: VP0121.
2. L-Glutamine <=> Carbamoyl phosphate. 2 ATP + L-Glutamine + HCO3- + H2O <=> 2 ADP + Orthophosphate + L-Glutamate + Carbamoyl phosphate (R00575, EC 6.3.5.5). Catalysed by carbamoyl-phosphate synthase large subunit: VP0232, VP0471; carbamoyl-phosphate synthase small subunit: VP0470.
3. Carbamoyl phosphate <=> L-Citrulline. Carbamoyl phosphate + L-Ornithine <=> Orthophosphate + L-Citrulline (R01398, EC 2.1.3.3). Catalysed by ornithine carbamoyltransferase: VP2653.
4. L-Citrulline <=> N-(L-Arginino)succinate. ATP + L-Citrulline + L-Aspartate <=> AMP + Diphosphate + N-(L-Arginino)succinate (R01954, EC 6.3.4.5). Catalysed by argininosuccinate synthase: VP2757.
5. N-(L-Arginino)succinate <=> L-Arginine. N-(L-Arginino)succinate <=> Fumarate + L-Arginine (R01086, EC 4.3.2.1). Catalysed by argininosuccinate lyase / amino-acid N-acetyltransferase: VP2756.
6. L-Arginine <=> CO2 + Ammonia. Reaction R13308. No gene is listed for this step.

Reaction sequence 23 (genes listed for only part of it):
1. D-Glucose 1-phosphate <=> ADP-glucose. ATP + D-Glucose 1-phosphate <=> Diphosphate + ADP-glucose (R00948, EC 2.7.7.27). Catalysed by glucose-1-phosphate adenylyltransferase: VP1023, VPA0833.
2. ADP-glucose <=> Amylose. ADP-glucose + Amylose <=> ADP + Amylose (R02421, EC 2.4.1.21). Catalysed by starch synthase: VP1024.
3. Amylose <=> Starch (R02110, EC 2.4.1.18). Catalysed by 1,4-alpha-glucan branching enzyme: VPA1618.
4. Starch <=> Maltodextrin. Starch + n H2O <=> (n+1) Maltodextrin (R11261, EC 3.2.1.68). Catalysed by isoamylase: VPA1645.
5. Maltodextrin <=> 1-alpha-D-[(1->4)-alpha-D-Glucosyl](n-1)-alpha-D-glucopyranoside. Reaction R01824. No gene is listed for this step.
6. 1-alpha-D-[(1->4)-alpha-D-Glucosyl](n-1)-alpha-D-glucopyranoside <=> alpha,alpha-Trehalose. Reaction R11256. No gene is listed for this step.

Further reactions:
3-Oxo-OPC8-CoA <=> OPC6-CoA. OPC6-CoA + Acetyl-CoA <=> CoA + 3-Oxo-OPC8-CoA (R07891, EC 2.3.1.16). Catalysed by acetyl-CoA acyltransferase: VP0029, VP2209.
3-Oxo-OPC6-CoA <=> OPC4-CoA. OPC4-CoA + Acetyl-CoA <=> CoA + 3-Oxo-OPC6-CoA (R07895, EC 2.3.1.16). Catalysed by acetyl-CoA acyltransferase: VP0029, VP2209.
3-Oxo-OPC4-CoA <=> (+)-7-Isojasmonic acid CoA. (+)-7-Isojasmonic acid CoA + Acetyl-CoA <=> CoA + 3-Oxo-OPC4-CoA (R07899, EC 2.3.1.16). Catalysed by acetyl-CoA acyltransferase: VP0029, VP2209.
Acetyl-CoA <=> Acetoacetyl-CoA. 2 Acetyl-CoA <=> CoA + Acetoacetyl-CoA (R00238, EC 2.3.1.16, 2.3.1.9). Catalysed by acetyl-CoA C-acetyltransferase: VPA0620, VPA1123, VPA1204; acetyl-CoA acyltransferase: VP0029, VP2209.
(S)-3-Hydroxy-3-methylglutaryl-CoA <=> (R)-Mevalonate. (R)-Mevalonate + CoA + 2 NADP+ <=> (S)-3-Hydroxy-3-methylglutaryl-CoA + 2 NADPH + 2 H+ (R02082, EC 1.1.1.34). Catalysed by hydroxymethylglutaryl-CoA reductase (NADPH): VPA0968.
trans-Anhydromevalonate 5-phosphate <=> Isopentenyl phosphate. trans-Anhydromevalonate 5-phosphate <=> Isopentenyl phosphate + CO2 (R12895, EC 4.1.1.126). Catalysed by flavin prenyltransferase: VP0315.
D-Fructose 6-phosphate <=> D-Mannose 6-phosphate. D-Mannose 6-phosphate <=> D-Fructose 6-phosphate (R00772, EC 5.3.1.8). Catalysed by mannose-6-phosphate isomerase: VPA0967, VPA1425.
D-Mannose 6-phosphate <=> D-Mannose 1-phosphate (R01818, EC 5.4.2.8). Catalysed by phosphomannomutase: VPA0535.
Anthraniloyl-CoA <=> 2-Methylquinolin-4-ol. Anthraniloyl-CoA + 2 Malonyl-CoA <=> 2-Methylquinolin-4-ol + 3 CO2 + 3 CoA (R12049, EC 2.3.1.-). Catalysed by acyl carrier protein: VP0894, VP0895, VP2053.
Indoleglycerol phosphate <=> Indole. Indoleglycerol phosphate <=> Indole + D-Glyceraldehyde 3-phosphate (R02340, EC 4.2.1.20). Catalysed by tryptophan synthase alpha chain: VP1961; tryptophan synthase beta chain: VP1960, VPA0585.
L-Methionine <=> S-Adenosyl-L-methionine. Orthophosphate + Diphosphate + S-Adenosyl-L-methionine <=> ATP + L-Methionine + H2O (R00177, EC 2.5.1.6). Catalysed by S-adenosylmethionine synthetase: VP2606.
Prephenate <=> L-Arogenate. Oxaloacetate + L-Arogenate <=> L-Aspartate + Prephenate (R01731, EC 2.6.1.57). Catalysed by aromatic-amino-acid transaminase: VP1900.
L-Arogenate <=> L-Phenylalanine. L-Arogenate <=> L-Phenylalanine + H2O + CO2 (R00691, EC 4.2.1.51, 4.2.1.91). Catalysed by cyclohexadienyl dehydratase: VP3065; chorismate mutase / prephenate dehydratase: VP0555.
L-Lysine <=> Cadaverine. L-Lysine <=> Cadaverine + CO2 (R00462, EC 4.1.1.18). Catalysed by lysine decarboxylase: VP2890.
L-Glutamate + L-Cysteine => gamma-L-Glutamyl-L-cysteine. ATP + L-Glutamate + L-Cysteine <=> ADP + Orthophosphate + gamma-L-Glutamyl-L-cysteine (R00894, EC 6.3.2.2). Catalysed by glutamate---cysteine ligase: VP2539.
trans,trans-Farnesyl diphosphate <=> di-trans,poly-cis-Undecaprenyl diphosphate. trans,trans-Farnesyl diphosphate + 8 Isopentenyl diphosphate <=> di-trans,poly-cis-Undecaprenyl diphosphate + 8 Diphosphate (R06447, EC 2.5.1.31). Catalysed by undecaprenyl diphosphate synthase: VP2314.
trans,trans-Farnesyl diphosphate <=> all-trans-Octaprenyl diphosphate. trans,trans-Farnesyl diphosphate + 5 Isopentenyl diphosphate <=> all-trans-Octaprenyl diphosphate + 5 Diphosphate (R09248, EC 2.5.1.90). Catalysed by octaprenyl-diphosphate synthase: VP0327.
Acyl-carrier protein + Malonyl-CoA <=> Malonyl-[acyl-carrier protein]. Malonyl-CoA + Acyl-carrier protein <=> CoA + Malonyl-[acyl-carrier protein] (R01626, EC 2.3.1.39). Catalysed by [acyl-carrier-protein] S-malonyltransferase: VP2055.
Acetyl-CoA <=> Malonyl-CoA. ATP + Acetyl-CoA + HCO3- <=> ADP + Orthophosphate + Malonyl-CoA (R00742, EC 6.4.1.2). Catalysed by acetyl-CoA carboxylase, biotin carboxylase subunit: VP2881; acetyl-CoA carboxylase carboxyl transferase subunit alpha: VP2302; acetyl-CoA carboxylase carboxyl transferase subunit beta: VP2189, VPA0795; acetyl-CoA carboxylase biotin carboxyl carrier protein: VP2880.
Acetaldehyde <=> Acetate. Acetaldehyde + NAD+ + H2O <=> Acetate + NADH + H+ (R00710, EC 1.2.1.3). Catalysed by aldehyde dehydrogenase (NAD+): VP1776.
Acetate <=> Acetyl-CoA. ATP + Acetate + CoA <=> AMP + Diphosphate + Acetyl-CoA (R00235, EC 6.2.1.1). Catalysed by acetyl-CoA synthetase: VP2878.
Propanoyl-CoA + Acetyl-CoA <=> 2-Methylacetoacetyl-CoA. Propanoyl-CoA + Acetyl-CoA <=> CoA + 2-Methylacetoacetyl-CoA (R00927, EC 2.3.1.16). Catalysed by acetyl-CoA acyltransferase: VP0029, VP2209.
Acetaldehyde <=> Acetate. Acetaldehyde + NADP+ + H2O <=> Acetate + NADPH + H+ (R00711, EC 1.2.1.-). Catalysed by aldehyde dehydrogenase: VP1703.
Malonyl-CoA <=> Dodecanoyl-[acyl-carrier protein]. Malonyl-CoA + Acetyl-CoA <=> Dodecanoyl-[acyl-carrier protein] (R11671). Catalysed by 3-oxoacyl-[acyl-carrier protein] reductase: VP0882, VP2054, VPA0626, VPA1117, VPA1304; [acyl-carrier-protein] S-malonyltransferase: VP2055.
L-Aspartate <=> Oxaloacetate. L-Aspartate + 2-Oxoglutarate <=> Oxaloacetate + L-Glutamate (R00355, EC 2.6.1.1). Catalysed by aspartate aminotransferase: VPA0936.
Oxaloacetate <=> Phosphoenolpyruvate. ATP + Oxaloacetate <=> ADP + Phosphoenolpyruvate + CO2 (R00341, EC 4.1.1.49). Catalysed by phosphoenolpyruvate carboxykinase (ATP): VP0129.
Phosphoenolpyruvate + Glycerone <=> Pyruvate + Glycerone phosphate (R01012, EC 2.7.1.121). Catalysed by phosphoenolpyruvate---glycerone phosphotransferase subunit DhaK: VP0364.
Pyruvate <=> Phosphoenolpyruvate. ATP + Pyruvate + H2O <=> AMP + Phosphoenolpyruvate + Orthophosphate (R00199, EC 2.7.9.2). Catalysed by pyruvate, water dikinase: VPA0372.
Pyruvate <=> Phosphoenolpyruvate. ATP + Pyruvate <=> ADP + Phosphoenolpyruvate (R00200, EC 2.7.1.40). Catalysed by pyruvate kinase: VP0356, VP2039, VPA0823.
Pyruvate <=> Acetyl-CoA. Pyruvate + CoA + NAD+ <=> Acetyl-CoA + CO2 + NADH + H+ (R00209, EC 1.2.1.104). Catalysed by pyruvate dehydrogenase E1 component: VP2519; dihydrolipoyl dehydrogenase: VP2517; pyruvate dehydrogenase E2 component (dihydrolipoyllysine-residue acetyltransferase): VP2518.
4-Coumarate <=> 4-Hydroxystyrene. 4-Coumarate <=> 4-Hydroxystyrene + CO2 (R02952, EC 4.1.1.102). Catalysed by flavin prenyltransferase: VP0315.
Sinapyl alcohol <=> Syringyl lignin (R03919, EC 1.11.1.21). Catalysed by catalase-peroxidase: VPA0453, VPA0768.
L-Tyrosine <=> 3-(4-Hydroxyphenyl)pyruvate. L-Tyrosine + 2-Oxoglutarate <=> 3-(4-Hydroxyphenyl)pyruvate + L-Glutamate (R00734, EC 2.6.1.1, 2.6.1.57, 2.6.1.9). Catalysed by aspartate aminotransferase: VPA0936; histidinol-phosphate aminotransferase: VP1139; aromatic-amino-acid transaminase: VP1900.
Coniferyl alcohol <=> Guaiacyl lignin (R02596, EC 1.11.1.21). Catalysed by catalase-peroxidase: VPA0453, VPA0768.
4-Coumaryl alcohol <=> p-Hydroxyphenyl lignin (R04007, EC 1.11.1.21). Catalysed by catalase-peroxidase: VPA0453, VPA0768.
Dimethylallyl diphosphate <=> tRNA containing 6-isopentenyladenosine. Dimethylallyl diphosphate + tRNA adenine <=> Diphosphate + tRNA containing 6-isopentenyladenosine (R01122, EC 2.5.1.75). Catalysed by tRNA dimethylallyltransferase: VP2818.
Dimethylallyl diphosphate <=> 1-Hydroxy-2-methyl-2-butenyl 4-diphosphate. Dimethylallyl diphosphate + 2 Oxidized ferredoxin + H2O <=> 1-Hydroxy-2-methyl-2-butenyl 4-diphosphate + 2 Reduced ferredoxin + 2 H+ (R08210, EC 1.17.7.4). Catalysed by 4-hydroxy-3-methylbut-2-en-1-yl diphosphate reductase: VP0537.
Menaquinone <=> Menaquinol. Menaquinone + H+ + NADH <=> Menaquinol + NAD+ (R02964, EC 1.6.5.2). Catalysed by NAD(P)H dehydrogenase (quinone): VP2280, VPA1738.
Phylloquinol <=> Phylloquinone. Phylloquinone + NADH + H+ <=> Phylloquinol + NAD+ (R03816, EC 1.6.5.2). Catalysed by NAD(P)H dehydrogenase (quinone): VP2280, VPA1738.
L-Valine <=> 3-Methyl-2-oxobutanoic acid. L-Valine + Pyruvate <=> 3-Methyl-2-oxobutanoic acid + L-Alanine (R01215, EC 2.6.1.66). Catalysed by valine--pyruvate aminotransferase: VP0019; alanine-synthesizing transaminase: VP0927.
2-Oxoglutarate <=> Succinyl-CoA. 2-Oxoglutarate + CoA + NAD+ <=> Succinyl-CoA + CO2 + NADH + H+ (R08549, EC 1.2.1.105). Catalysed by 2-oxoglutarate dehydrogenase E1 component: VP0847; dihydrolipoyl dehydrogenase: VP2517; 2-oxoglutarate dehydrogenase E2 component (dihydrolipoamide succinyltransferase): VP0848.
L-Glutamate <=> 2-Oxoglutarate. 2 L-Glutamate + NADP+ <=> L-Glutamine + 2-Oxoglutarate + NADPH + H+ (R00114, EC 1.4.1.13). Catalysed by glutamate synthase (NADPH) large chain: VP0482, VP0484; glutamate synthase (NADPH) small chain: VP0481, VP0483.
L-Glutamate <=> L-Glutamyl 5-phosphate. ATP + L-Glutamate <=> ADP + L-Glutamyl 5-phosphate (R00239, EC 2.7.2.11). Catalysed by glutamate 5-kinase: VP0676.
L-Glutamate <=> N-Acetyl-L-glutamate. Acetyl-CoA + L-Glutamate <=> CoA + N-Acetyl-L-glutamate (R00259, EC 2.3.1.1). Catalysed by argininosuccinate lyase / amino-acid N-acetyltransferase: VP2756; amino-acid N-acetyltransferase: VP2371; N-acetylglutamate synthase: VP1850.
N-Acetyl-L-glutamate <=> N-Acetyl-L-glutamate 5-phosphate. ATP + N-Acetyl-L-glutamate <=> ADP + N-Acetyl-L-glutamate 5-phosphate (R02649, EC 2.7.2.8). Catalysed by acetylglutamate kinase: VP2758.
L-Glutamate + L-Aspartate 4-semialdehyde <=> 2-Oxoglutarate + L-2,4-Diaminobutanoate (R06977, EC 2.6.1.76). Catalysed by diaminobutyrate-2-oxoglutarate transaminase: VP1721, VP1942.
Uroporphyrinogen I <=> Coproporphyrinogen I. Uroporphyrinogen I <=> Coproporphyrinogen I + 4 CO2 (R04972, EC 4.1.1.37). Catalysed by uroporphyrinogen decarboxylase: hemE.
Heme <=> Heme O. Heme + H2O + trans,trans-Farnesyl diphosphate <=> Heme O + Diphosphate (R07411, EC 2.5.1.141). Catalysed by heme o synthase: VPA0544, VPA0631.
Heme O <=> Heme A. Heme O + H2O + 2 Acceptor <=> Heme A + 2 Reduced acceptor (R07412, EC 1.17.99.9). Catalysed by heme a synthase: VPA0543.
Heme <=> Biliverdin-IX-delta. Heme + 3 Reduced acceptor + 3 Oxygen <=> Biliverdin-IX-delta + CO + Fe2+ + 3 Acceptor + 3 H2O (R11816, EC 1.14.99.58). Catalysed by heme oxygenase (biliverdin-IX-beta and delta-forming): VPA0429.
3-Phospho-D-glycerate <=> 3-Phospho-D-glyceroyl phosphate. ATP + 3-Phospho-D-glycerate <=> ADP + 3-Phospho-D-glyceroyl phosphate (R01512, EC 2.7.2.3). Catalysed by phosphoglycerate kinase: VP2600.
3-Phospho-D-glycerate <=> 3-Phosphonooxypyruvate. 3-Phospho-D-glycerate + NAD+ <=> 3-Phosphonooxypyruvate + NADH + H+ (R01513, EC 1.1.1.95). Catalysed by D-3-phosphoglycerate dehydrogenase / 2-oxoglutarate reductase: VP2593.
L-Serine <=> Pyruvate. L-Serine <=> Pyruvate + Ammonia (R00220, EC 4.3.1.17, 4.3.1.19). Catalysed by L-serine dehydratase: VP1880, VPA0254; threonine dehydratase: VP3062.
L-Serine <=> O-Phospho-L-serine. O-Phospho-L-serine + H2O <=> L-Serine + Orthophosphate (R00582, EC 3.1.3.3). Catalysed by phosphoserine phosphatase: VP2431.
O-Phospho-L-serine <=> 3-Phosphonooxypyruvate. O-Phospho-L-serine + 2-Oxoglutarate <=> 3-Phosphonooxypyruvate + L-Glutamate (R04173, EC 2.6.1.52). Catalysed by phosphoserine aminotransferase: VP1247.
L-Cystathionine <=> L-Homocysteine. L-Cystathionine + H2O <=> L-Homocysteine + Ammonia + Pyruvate (R01286, EC 4.4.1.13). Catalysed by cysteine-S-conjugate beta-lyase: VP1182.
L-Homocysteine <=> L-Methionine. 5-Methyltetrahydrofolate + L-Homocysteine <=> Tetrahydrofolate + L-Methionine (R00946, EC 2.1.1.13). Catalysed by 5-methyltetrahydrofolate--homocysteine methyltransferase: VP2717.
2-(2'-Methylthio)ethylmalic acid <=> 3-(2'-Methylthio)ethylmalic acid (R08620, EC 4.2.1.170). Catalysed by 3-isopropylmalate/(R)-2-methylmalate dehydratase large subunit: VP0343.
2-Oxo-5-methylthiopentanoic acid <=> Homomethionine. 2-Oxo-5-methylthiopentanoic acid + L-Amino acid <=> Homomethionine + 2-Oxo acid (R08622, EC 2.6.1.-). Catalysed by branched-chain amino acid aminotransferase: VP3060.
L-Homocysteine <=> L-Methionine. 5-Methyltetrahydropteroyltri-L-glutamate + L-Homocysteine <=> Tetrahydropteroyltri-L-glutamate + L-Methionine (R04405, EC 2.1.1.14). Catalysed by 5-methyltetrahydropteroyltriglutamate--homocysteine methyltransferase: VP1974, VP1991.
D-Glycerate <=> 2-Phospho-D-glycerate. D-Glycerate + ATP <=> 2-Phospho-D-glycerate + ADP (R08572, EC 2.7.1.165). Catalysed by glycerate 2-kinase: VPA0117.
2-Phospho-D-glycerate <=> Phosphoenolpyruvate. 2-Phospho-D-glycerate <=> Phosphoenolpyruvate + H2O (R00658, EC 4.2.1.11). Catalysed by enolase 1/2/3: VP2561.
2-Phospho-D-glycerate <=> 3-Phospho-D-glycerate (R01518, EC 5.4.2.12). Catalysed by 2,3-bisphosphoglycerate-independent phosphoglycerate mutase: VP2829.
Ammonia <=> L-Glutamine. L-Glutamine + H2O <=> L-Glutamate + Ammonia (R00256, EC 3.5.1.2, 6.3.5.5). Catalysed by glutaminase: VP2623; carbamoyl-phosphate synthase large subunit: VP0232, VP0471; carbamoyl-phosphate synthase small subunit: VP0470.
L-Proline <=> (S)-1-Pyrroline-5-carboxylate. L-Proline + NAD+ <=> (S)-1-Pyrroline-5-carboxylate + NADH + H+ (R01248, EC 1.5.1.2). Catalysed by pyrroline-5-carboxylate reductase: VP2617.
L-Proline <=> (S)-1-Pyrroline-5-carboxylate. L-Proline + NADP+ <=> (S)-1-Pyrroline-5-carboxylate + NADPH + H+ (R01251, EC 1.5.1.2). Catalysed by pyrroline-5-carboxylate reductase: VP2617.
L-Proline <=> (S)-1-Pyrroline-5-carboxylate. L-Proline + Quinone <=> (S)-1-Pyrroline-5-carboxylate + Hydroquinone (R01253, EC 1.5.5.2). Catalysed by RHH-type transcriptional regulator, proline utilization regulon repressor / proline dehydrogenase / delta 1-pyrroline-5-carboxylate dehydrogenase: VPA1726.

This pathway is Biosynthesis of secondary metabolites - Vibrio parahaemolyticus RIMD 2210633.
KEGG pathway vpa01110
